Reactions with no subsystem in Staphylococcus xylosus NJ
Subsystem of AGORA 1.03 Staphylococcus xylosus NJ, a genome-scale metabolic model of Staphylococcus xylosus NJ. It holds 11 reactions and 20 genes.

1. ATP synthase (four protons for one ATP)
   ADP [cytosol] + 4 H+ [extracellular space] + phosphate [cytosol] → ATP [cytosol] + H2O [cytosol] + 3 H+ [cytosol]
   Genes: 1262650.3.peg.100 and 1262650.3.peg.101 and 1262650.3.peg.102 and 1262650.3.peg.103 and 1262650.3.peg.96 and 1262650.3.peg.97 and 1262650.3.peg.98 and 1262650.3.peg.99

2. cytochrome oxidase bd (ubiquinol-8: 2 protons)
   2 H+ [cytosol] + 0.5 O2 [cytosol] + Ubiquinol-8 [cytosol] → H2O [cytosol] + 2 H+ [extracellular space] + Ubiquinone-8 [cytosol]
   Genes: 1262650.3.peg.2157 and 1262650.3.peg.2158

3. menaquinol oxidase (7:2 protons)
   4 H+ [cytosol] + Menaquinol 7 [cytosol] + 0.5 O2 [cytosol] → H2O [cytosol] + 4 H+ [extracellular space] + Menaquinone 7 [cytosol]
   Genes: (g.31520.CDS.2502) and (g.31520.CDS.2293) and (g.31520.CDS.2503) and (g.31520.CDS.2715)

4. hydrogenase (ubiquinone-8: 2 protons)
   Hydrogen [cytosol] + 2 H+ [cytosol] + Ubiquinone-8 [cytosol] → 2 H+ [extracellular space] + Ubiquinol-8 [cytosol]
   Genes: g.31520.CDS.2611

5. NADH dehydrogenase (ubiquinone-8 )
   H+ + NADH + Ubiquinone-8 → NAD+ + Ubiquinol-8  (cytosol)
   Genes: ((g.31520.CDS.269 or g.31520.CDS.159)) or ((g.31520.CDS.1013))

6. NADH dehydrogenase (demethylmenaquinone-8 & 0 protons)
   2-Demethylmenaquinone 8 + H+ + NADH → 2-Demethylmenaquinol 8 + NAD+  (cytosol)
   Genes: ((g.31520.CDS.159 or g.31520.CDS.269)) or ((g.31520.CDS.1013))

7. nitrite Reductase (NADH), EC 1.7.1.15, 1.7.1.4
   5 H+ + 3 NADH + Nitrite → 2 H2O + 3 NAD+ + Ammonium  (cytosol)
   Genes: 1262650.3.peg.759 and 1262650.3.peg.760

8. Nitrite reductase (NADP), EC 1.7.1.4
   5 H+ + 3 NADPH + Nitrite → 2 H2O + 3 NADP+ + Ammonium  (cytosol)
   Genes: 1262650.3.peg.759 and 1262650.3.peg.760

9. cytochrome oxidase bd (menaquinol-8: 2 protons)
   2 H+ [cytosol] + Menaquinol 8 [cytosol] + 0.5 O2 [cytosol] → H2O [cytosol] + 2 H+ [extracellular space] + Menaquinone 8 [cytosol]
   Genes: 1262650.3.peg.2157 and 1262650.3.peg.2158

10. NADH dehydrogenase (menaquinone-8 & 0 protons)
   H+ + Menaquinone 8 + NADH → Menaquinol 8 + NAD+  (cytosol)
   Genes: ((g.31520.CDS.269 or g.31520.CDS.159)) or ((g.31520.CDS.1013))

11. biomass038
   0.0079397 10-Formyltetrahydrofolate + 0.0079397 2-Demethylmenaquinone 8 + 0.0079397 5-Methyltetrahydrofolate + 0.0079397 acyl carrier protein + 0.0018061 Peptidoglycan polymer (n subunits) + 0.0079397 Adenosylcobalamin + 0.0018061 Anteisoheptadecanoyllipoteichoic acid (n=24), linked, unsubstituted + 0.0018061 Anteisoheptadecanoyllipoteichoic acid (n=24), linked, N-acetyl-D-glucosamine + 0.0018061 Anteisoheptadecanoyllipoteichoic acid (n=24), linked, D-alanine substituted + 0.0018061 Anteisoheptadecanoyllipoteichoic acid (n=24), linked, glucose substituted + 0.26756 L-alanine + 0.0079397 S-Adenosyl-L-methionine + 0.1934 L-argininium(1+) + 0.14833 L-asparagine + 0.14833 L-aspartate(1-) + 41.2914 ATP + 0.0079397 calcium(2+) + 0.0079397 Chloride + 0.0085871 cardiolipin (tetraoctadecanoyl, n-C18:0) + 0.0085871 cardiolipin (14-methyl-hexadecanoyl, anteiso-C17) + 0.0085871 cardiolipin (15-methyl-hexadecanoyl, iso-C17) + 0.0079397 CoA + 0.0079397 Co2+ + 0.026124 CTP + 0.0079397 Cu2+ + 0.056954 L-cysteine + 0.018166 dATP + 0.0087122 dCTP + 0.0087122 dGTP + DNA replication + 0.018166 dTTP + 0.0079397 FAD + 0.0079397 Fe2+ + 0.0079397 Fe3+ + 0.26101 L-glutamine + 0.26101 L-glutamate(1-) + 0.40933 Glycine + 0.0018061 glycerol teichoic acid (n=45), linked, unsubstituted + 0.0018061 glycerol teichoic acid (n=45), linked, D-ala substituted + 0.0018061 glycerol teichoic acid (n=45), linked, glucose substituted + 0.0079397 Reduced glutathione + 0.042403 GTP + 41.257 H+ + 0.081948 L-histidine + 0.0018061 Isoheptadecanoyllipoteichoic acid (n=24), linked, unsubstituted + 0.0018061 Isoheptadecanoyllipoteichoic acid (n=24), linked, N-acetyl-D-glucosamine + 0.0018061 Isoheptadecanoyllipoteichoic acid (n=24), linked, D-alanine substituted + 0.0018061 Isoheptadecanoyllipoteichoic acid (n=24), linked, glucose substituted + 0.27043 L-isoleucine + 0.0079397 potassium + 0.34746 L-leucine + 0.3237 L-lysinium(1+) + 0.1135 L-methionine + 0.0079397 magnesium + 0.0079397 Mn2+ + 0.0079397 Menaquinone 8 + 0.0079397 NAD+ + 0.0079397 NADP+ + 0.0085871 phosphatidylethanolamine (dioctadecanoyl, n-C18:0) + 0.0085871 Phosphatidylethanolamine (14-methyl-hexadecanoyl, anteiso-C17) + 0.0085871 Phosphatidylethanolamine (15-methyl-hexadecanoyl, iso-C17) + 0.0085871 Phosphatidylglycerol (dioctadecanoyl, n-C18:0) + 0.0085871 Phosphatidylglycerol (14-methyl-hexadecanoyl, anteiso-C17) + 0.0085871 Phosphatidylglycerol (15-methyl-hexadecanoyl, iso-C17) + 0.17619 L-phenylalanine + 0.0079397 Protoheme + 0.16103 L-proline + Protein biosynthesis + 0.0079397 Putrescine + 0.0079397 Pyridoxal 5-phosphate + 0.0079397 Ubiquinone-8 + 0.0079397 Riboflavin + RNA transcription + 0.21675 L-serine + 0.0079397 Siroheme + 0.0079397 sulfate + 0.0079397 Spermidine + 0.0018061 Stearoyllipoteichoic acid (n=24), linked, unsubstituted + 0.0018061 Stearoyllipoteichoic acid (n=24), linked, N-acetyl-D-glucosamine + 0.0018061 Stearoyllipoteichoic acid (n=24), linked, D-alanine substituted + 0.0018061 Stearoyllipoteichoic acid (n=24), linked, glucose substituted + 0.0018061 minor teichoic acid (acetylgalactosamine glucose phosphate, n=30) + 0.0079397 5,6,7,8-Tetrahydrofolate + 0.0079397 Thiamine diphosphate + 0.18684 L-threonine + 0.054496 L-tryptophan + 0.11104 L-tyrosine + 0.0018061 Undecaprenyl diphosphate + 0.028225 UTP + 0.30772 L-valine + 0.0079397 Zinc → 0.0072242 Peptidoglycan polymer (n-1 subunits) + 41.257 ADP + 0.0079397 apoprotein + Produced biomass + 0.0079397 Cobinamide + 0.0079397 5,6-Dimethylbenzimidazole + 45.354 H2O + 41.2491 phosphate + 0.1849 Diphosphate  (cytosol)

Genes: 1262650.3.peg.100, 1262650.3.peg.101, 1262650.3.peg.102, 1262650.3.peg.103, 1262650.3.peg.96, 1262650.3.peg.97, 1262650.3.peg.98, 1262650.3.peg.99, 1262650.3.peg.2157, 1262650.3.peg.2158, g.31520.CDS.2502, g.31520.CDS.2293, g.31520.CDS.2503, g.31520.CDS.2715, g.31520.CDS.2611, g.31520.CDS.269, g.31520.CDS.159, g.31520.CDS.1013, 1262650.3.peg.759, 1262650.3.peg.760